SRR9220579.asm1 (Gibbons-Lab/2021_microbiome_course_data): Arginine and proline metabolism
Organism: an organism or community that the file does not name
58 reactions and 53 genes.
The model file names no subsystems; reactions are grouped by the subsystem or pathway that their identifiers have in BiGG, VMH, KEGG or MetaCyc, so a group may be only a fragment of its pathway.

reaction | equation | compartment | EC | gene rule | PMID
Acetylornithine deacetylase | N2-Acetyl-L-ornithine + H2O → Acetate + Ornithine | cytosol | 3.5.1.14, 3.5.1.16 | k141_100_62 or k141_97_72 | -
Ornithine carbamoyltransferase | Carbamoyl phosphate + Ornithine ⇌ L-Citrulline + H+ + Phosphate | cytosol | 2.1.3.3 | k141_477_29 | -
Argininosuccinate synthase | L-Aspartate + ATP + L-Citrulline → AMP + N(omega)-(L-Arginino)succinate + H+ + Diphosphate | cytosol | 6.3.4.5 | k141_100_65 or k141_882_21 | -
Argininosuccinate lyase | N(omega)-(L-Arginino)succinate ⇌ L-Arginine + Fumarate | cytosol | 4.3.2.1 | k141_100_65 or k141_882_21 | -
Arginine decarboxylase | L-Arginine + H+ → Agmatine + CO2 | cytosol | 4.1.1.19 | k141_1830_30 or k141_184_83 or k141_741_14 | -
Agmatinase | Agmatine + H2O → Putrescine + Urea | cytosol | 3.5.3.11 | k141_741_12 | -
Putrescine Transaminase | 2-Oxoglutarate + Putrescine → 4-Aminobutanal + L-Glutamate | cytosol | 2.6.1.29, 2.6.1.82 | k141_297_6 or k141_731_6 | -
Aminobutyraldehyde dehydrogenase | 4-Aminobutanal + H2O + Nicotinamide adenine dinucleotide → 4-Aminobutanoate + 2 H+ + Nicotinamide adenine dinucleotide - reduced | cytosol | 1.2.1.-, 1.2.1.19, 1.2.1.3 | k141_1556_33 or k141_944_13 or k141_97_42 | -
4-aminobutyrate transaminase | 4-Aminobutanoate + 2-Oxoglutarate → L-Glutamate + Succinic semialdehyde | cytosol | 2.6.1.19 | k141_697_81 or k141_731_6 or k141_97_44 | -
N-acetylglutamate synthase | Acetyl-CoA + L-Glutamate → N-Acetyl-L-glutamate + Coenzyme A + H+ | cytosol | 2.3.1.1 | k141_1270_3 or k141_1584_57 | -
Acetylglutamate kinase | N-Acetyl-L-glutamate + ATP → N-Acetyl-L-glutamyl 5-phosphate + ADP | cytosol | 2.7.2.8 | k141_100_64 | -
N-acetyl-g-glutamyl-phosphate reductase | N-Acetyl-L-glutamate 5-semialdehyde + Nicotinamide adenine dinucleotide phosphate + Phosphate ⇌ N-Acetyl-L-glutamyl 5-phosphate + H+ + Nicotinamide adenine dinucleotide phosphate - reduced | cytosol | 1.2.1.38 | k141_100_63 | -
Acetylornithine transaminase | N2-Acetyl-L-ornithine + 2-Oxoglutarate ⇌ N-Acetyl-L-glutamate 5-semialdehyde + L-Glutamate | cytosol | 2.6.1.11 | k141_138_53 or k141_297_6 or k141_697_81 or k141_731_6 or k141_97_44 | -
N-acetylornithine deacetylase | N-Acetyl-L-glutamate 5-semialdehyde + H2O → Acetate + L-Glutamate 5-semialdehyde | cytosol | - | k141_100_62 | -
Ornithine transaminase | 2-Oxoglutarate + Ornithine ⇌ L-Glutamate 5-semialdehyde + L-Glutamate | cytosol | 2.6.1.13 | k141_138_53 or k141_297_6 or k141_697_81 | -
Glutamate 5-kinase | ATP + L-Glutamate → ADP + L-Glutamate 5-phosphate | cytosol | 2.7.2.11 | k141_1653_18 or k141_1653_19 | -
Glutamate-5-semialdehyde dehydrogenase | L-Glutamate 5-phosphate + H+ + Nicotinamide adenine dinucleotide phosphate - reduced → L-Glutamate 5-semialdehyde + Nicotinamide adenine dinucleotide phosphate + Phosphate | cytosol | 1.2.1.41 | k141_1653_18 | -
Glutamate 5 semialdehyde dehydrogenase | L-Glutamate 5-phosphate + H+ + Nicotinamide adenine dinucleotide - reduced → L-Glutamate 5-semialdehyde + Nicotinamide adenine dinucleotide + Phosphate | cytosol | 1.2.1.41 | k141_1653_18 | -
2-keto-4-methylthiobutyrate transamination | 2-keto-4-methylthiobutyrate + L-Glutamate → 2-Oxoglutarate + L-Methionine | cytosol | 2.6.1.5, 2.6.1.57 | k141_360_19 | -
L erythro 4 Hydroxyglutamate2 oxoglutarate aminotransferase | 2-Oxoglutarate + L erythro 4 Hydroxyglutamate → 4 Hydroxy 2 oxoglutarate + L-Glutamate | cytosol | 2.6.1.23 | k141_135_14 or k141_143_20 or k141_1556_28 or k141_1700_27 or k141_360_19 or k141_965_2 | -
Succinylornithine transaminase | 2-Oxoglutarate + N2-Succinyl-L-ornithine → L-Glutamate + N2-Succinyl-L-glutamate 5-semialdehyde | cytosol | 2.6.1.81 | k141_138_53 or k141_697_81 | -
Succinylglutamic semialdehyde dehydrogenase | H2O + Nicotinamide adenine dinucleotide + N2-Succinyl-L-glutamate 5-semialdehyde → 2 H+ + Nicotinamide adenine dinucleotide - reduced + N2-Succinyl-L-glutamate | cytosol | 1.2.1.71 | k141_697_83 | -
Succinylglutamate desuccinylase | H2O + N2-Succinyl-L-glutamate → L-Glutamate + Succinate | cytosol | 3.5.1.96 | k141_697_85 | -
Succinate-semialdehyde dehydrogenase (NAD) | H2O + Nicotinamide adenine dinucleotide + Succinic semialdehyde → 2 H+ + Nicotinamide adenine dinucleotide - reduced + Succinate | cytosol | 1.2.1.16, 1.2.1.24 | k141_1515_15 or k141_1623_5 or k141_71_13 or k141_731_5 | -
Succinate-semialdehyde dehydrogenase (NADP) | H2O + Nicotinamide adenine dinucleotide phosphate + Succinic semialdehyde → 2 H+ + Nicotinamide adenine dinucleotide phosphate - reduced + Succinate | cytosol | 1.2.1.16, 1.2.1.79 | k141_1623_5 or k141_71_13 or k141_731_5 or k141_752_17 | -
Spermidine synthase | S-Adenosylmethioninamine + Putrescine → 5-Methylthioadenosine + H+ + Spermidine | cytosol | 2.5.1.16 | k141_917_17 | -
Methylthioadenosine nucleosidase | 5-Methylthioadenosine + H2O → 5-Methylthio-D-ribose + Adenine | cytosol | 3.2.2.16, 3.2.2.9 | k141_1713_26 | -
5-methylthioribose kinase | 5-Methylthio-D-ribose + ATP → 5-Methylthio-5-deoxy-D-ribose 1-phosphate + ADP + H+ | cytosol | 2.7.1.100 | - | -
5-methylthioribose-1-phosphate isomerase | 5-Methylthio-5-deoxy-D-ribose 1-phosphate ⇌ 5-Methylthio-5-deoxy-D-ribulose 1-phosphate | cytosol | 5.3.1.23 | - | -
5-Methylthio-5-deoxy-D-ribulose 1-phosphate dehydratase | 5-Methylthio-5-deoxy-D-ribulose 1-phosphate → 2,3-diketo-5-methylthio-1-phosphopentane + H2O | cytosol | 4.2.1.109 | - | -
Glutathionylspermidine synthetase | ATP + Reduced glutathione + Spermidine → ADP + Glutathionylspermidine + H+ + Phosphate | cytosol | 6.3.1.8, 6.3.1.9 | k141_953_3 | -
Glutathionylspermidine amidase | Glutathionylspermidine + H2O → Reduced glutathione + Spermidine | cytosol | 3.5.1.-, 3.5.1.78 | k141_953_3 | -
Arginine racemase | L-Arginine ⇌ D-Arginine | cytosol | - | k141_360_20 | -
Arginine succinyltransferase | L-Arginine + Succinyl-CoA → Coenzyme A + H+ + N2-Succinyl-L-arginine | cytosol | 2.3.1.109 | k141_697_82 | -
Succinylarginine dihydrolase | 2 H2O + 2 H+ + N2-Succinyl-L-arginine → CO2 + 2 Ammonium + N2-Succinyl-L-ornithine | cytosol | 3.5.3.23 | k141_697_84 | -
Ornithine carbamoyltransferase  catabolic | L-Citrulline + H+ + Phosphate → Carbamoyl phosphate + Ornithine | cytosol | - | k141_477_29 | -
Ornithine Decarboxylase | H+ + Ornithine → CO2 + Putrescine | cytosol | 4.1.1.17 | k141_1153_19 or k141_1830_30 | -
Ornithine cyclodeaminase | Ornithine ⇌ Ammonium + L-Proline | cytosol | 4.3.1.12 | - | -
Proline dehydrogenase | Flavin adenine dinucleotide oxidized + L-Proline → 1-Pyrroline-5-carboxylate + Flavin adenine dinucleotide reduced + H+ | cytosol | 1.5.-.-, 1.5.99.8 | k141_1184_1 | -
1-pyrroline-5-carboxylate dehydrogenase | 1-Pyrroline-5-carboxylate + 2 H2O + Nicotinamide adenine dinucleotide → L-Glutamate + H+ + Nicotinamide adenine dinucleotide - reduced | cytosol | 1.2.1.88, 1.5.1.12 | k141_1184_1 | -
Pyrroline-5-carboxylate reductase | 1-Pyrroline-5-carboxylate + 2 H+ + Nicotinamide adenine dinucleotide phosphate - reduced → Nicotinamide adenine dinucleotide phosphate + L-Proline | cytosol | 1.5.1.2 | k141_919_39 | -
Proline dehydrogenase (q8) | L-Proline + Ubiquinone-8 → 1-Pyrroline-5-carboxylate + H+ + Ubiquinol-8 | cytosol | - | k141_1184_1 | -
Pyrroline-5-carboxylate reductase(nadh) | 1-Pyrroline-5-carboxylate + 2 H+ + Nicotinamide adenine dinucleotide - reduced → Nicotinamide adenine dinucleotide + L-Proline | cytosol | 1.5.1.2, 1.5.99.8 | k141_919_39 | -
PROR | L-Proline ⇌ D-Proline + H+ | cytosol | - | - | -
Adenosylmethionine decarboxylase | S-Adenosyl-L-methionine + H+ → S-Adenosylmethioninamine + CO2 | cytosol | 4.1.1.50 | k141_917_18 | -
Aminopeptidase (pro-gly) | H2O + L-Prolinylglycine → Glycine + L-Proline | cytosol | - | k141_143_24 or k141_1653_24 or k141_1777_2 or k141_477_23 | -
Arginine decarboxylase | L-Arginine + H+ → Agmatine + CO2 | periplasm | 4.1.1.19 | k141_741_14 | -
Carbamoyl-phosphate synthase (glutamine-hydrolysing) | 2 ATP + L-Glutamine + H2O + Bicarbonate → 2 ADP + Carbamoyl phosphate + L-Glutamate + 2 H+ + Phosphate | cytosol | 6.3.5.5 | k141_1399_6 or k141_1715_78 or k141_1715_79 or (k141_1715_78 and k141_1715_79) | -
Oxoarginine decarboxylase | 2-Oxoarginine + H+ → CO2 + 4-Guanidinobutanal | cytosol | 4.1.1.75 | - | -
4 Guanidinobutanoate | 4-Guanidinobutanal + H2O + Nicotinamide adenine dinucleotide → 4 Guanidinobutanoate + 2 H+ + Nicotinamide adenine dinucleotide - reduced | cytosol | 1.2.1.54 | k141_97_42 | -
4-Guanidinobutanoate amidinohydrolase | 4 Guanidinobutanoate + H2O → 4-Aminobutanoate + Urea | cytosol | 3.5.3.7 | k141_741_12 | -
L hydroxyproline reductase  NAD | L 1 Pyrroline 3 hydroxy 5 carboxylate + 2 H+ + Nicotinamide adenine dinucleotide - reduced → Trans 4 Hydroxy L proline + Nicotinamide adenine dinucleotide | cytosol | 1.5.1.12, 1.5.1.2 | k141_919_39 | -
L hydroxyproline reductase  NADP | L 1 Pyrroline 3 hydroxy 5 carboxylate + 2 H+ + Nicotinamide adenine dinucleotide phosphate - reduced ⇌ Trans 4 Hydroxy L proline + Nicotinamide adenine dinucleotide phosphate | cytosol | 1.5.1.12, 1.5.1.2 | k141_919_39 | -
Trans-4-Hydroxy-L-proline:NAD+ 5-oxidoreductase Arginine and proline metabolism EC:1.5.1.2 | Trans 4 Hydroxy L proline + Nicotinamide adenine dinucleotide ⇌ L 1 Pyrroline 3 hydroxy 5 carboxylate + 2 H+ + Nicotinamide adenine dinucleotide - reduced | cytosol | 1.5.1.12, 1.5.1.2 | k141_1184_1 | -
L-1-pyrroline-3-hydroxy-5-carboxylate dehydrogenase | L 1 Pyrroline 3 hydroxy 5 carboxylate + 2 H2O + Nicotinamide adenine dinucleotide → L erythro 4 Hydroxyglutamate + H+ + Nicotinamide adenine dinucleotide - reduced | cytosol | 1.2.1.88, 1.5.1.12 | k141_1184_1 | -
PY5CCR | L 1 Pyrroline 3 hydroxy 5 carboxylate + Nicotinamide adenine dinucleotide - reduced + 2 H+ → Trans 4 Hydroxy L proline + Nicotinamide adenine dinucleotide | cytosol | - | k141_919_39 | -
PY5CCR2 | L 1 Pyrroline 3 hydroxy 5 carboxylate + Nicotinamide adenine dinucleotide phosphate - reduced + 2 H+ → Trans 4 Hydroxy L proline + Nicotinamide adenine dinucleotide phosphate | cytosol | - | k141_919_39 | -
PY5CDHE | L 1 Pyrroline 3 hydroxy 5 carboxylate + 2 H2O + Nicotinamide adenine dinucleotide phosphate → L erythro 4 Hydroxyglutamate + H+ + Nicotinamide adenine dinucleotide phosphate - reduced | cytosol | - | k141_1184_1 | -

Genes: k141_697_81, k141_731_6, k141_97_44, k141_1556_33, k141_944_13, k141_97_42, k141_100_64, k141_1270_3, k141_1584_57, k141_100_62, k141_97_72, k141_138_53, k141_297_6, k141_917_18, k141_741_12, k141_100_63, k141_143_24, k141_1653_24, k141_1777_2, k141_477_23, k141_1830_30, k141_184_83, k141_741_14, k141_360_20, k141_100_65, k141_882_21, k141_697_82, k141_1399_6, k141_1715_78, k141_1715_79, k141_135_14, k141_143_20, k141_1556_28, k141_1700_27, k141_360_19, k141_965_2, k141_1653_18, k141_1653_19, k141_953_3, k141_919_39, k141_1184_1, k141_1713_26, k141_477_29, k141_1153_19, k141_697_84, k141_697_85, k141_697_83, k141_917_17, k141_1515_15, k141_1623_5, k141_71_13, k141_731_5, k141_752_17